Vitamin B6 metabolism in Staphylococcus aureus M0438
Subsystem of AGORA2 Staphylococcus aureus M0438, a genome-scale metabolic model of Staphylococcus aureus M0438, version 2.01. It holds 3 reactions and 4 genes.

reaction | equation | compartment | EC | gene rule | PMID
4HTHRS: 4-Hydroxy-L-threonine synthase | H2O + O-Phospho-4-hydroxy-L-threonine => 4-Hydroxy-L-threonine + phosphate | cytosol | 4.2.3.1 | UIA_RS09420 | -
PERD: Erythronate 4-phosphate (4per) dehydrogenase | 4-Phospho-D-erythronate + NAD+ <=> H+ + NADH + 2-Oxo-3-hydroxy-4-phosphobutanoate | cytosol | 1.1.1.290 | 1158531.3.1674_4.peg | -
PLPS: Pyridoxine biosynthesis glutamine amidotransferase | Glyceraldehyde 3-phosphate + L-glutamine + D-ribulose 5-phosphate(2-) => L-glutamate + 3 H2O + H+ + phosphate + Pyridoxal 5-phosphate | cytosol | 2.4.2.- | UIA_RS05315 or UIA_RS05310 | -

Genes: UIA_RS09420, 1158531.3.1674_4.peg, UIA_RS05315, UIA_RS05310